indole glucosinolate breakdown (active in intact plant cell) in Arabidopsis thaliana
Subsystem of ARA (lmarmiesse/TIMViz), a genome-scale metabolic model of Arabidopsis thaliana. It holds 10 reactions and 9 genes.

1. RXN-2162
   indolylmethyl-glucosinolate -> 4-hydroxy-3-indolylmethyl-glucosinolate  (cytosol)
   Genes: CYP81G1 or CYP81D1 or CYP81F4 or CYP91A2 or CYP81F3 or CYP81F2 or CYP81G1 or CYP81D1 or CYP81F4 or CYP91A2 or CYP81F3 or CYP81F2

2. RXN-2163
   4-hydroxy-3-indolylmethyl-glucosinolate -> 4-methoxy-3-indolylmethyl-glucosinolate  (cytosol)
   Genes: IGMT2 or IGMT1 or IGMT2 or IGMT1

3. RXNQT-4359
   H2O + 4-methoxy-3-indolylmethyl-glucosinolate -> H+ + β-D-glucose + 4-methoxy-3-indolylmethyl glucosinolate aglycone  (cytosol)
   Genes: PEN2

4. RXNQT-4360
   4-methoxy-3-indolylmethyl glucosinolate aglycone -> sulfate + 4-methoxy-3-indolylmethylisothiocyanate  (cytosol)

5. RXNQT-4361
   4-methoxy-3-indolylmethylisothiocyanate + glutathione -> 4-methoxy-3-indolylmethylisothiocyanate-glutathione  (cytosol)

6. RXNQT-4362
   2 H2O + 4-methoxy-3-indolylmethylisothiocyanate-glutathione -> 4-methoxy-3-indolylmethylamine + L-glutamate + raphanusamic acid + glycine  (cytosol)

7. RXN-1444
   H2O + indolylmethyl-glucosinolate -> H+ + β-D-glucose + indolylmethyl glucosinolate aglycone  (cytosol)
   Genes: PEN2 or PEN2 or PEN2

8. RXNQT-4350
   indolylmethyl glucosinolate aglycone -> sulfate + indolylmethylisothiocyanate  (cytosol)

9. RXNQT-4363
   indolylmethylisothiocyanate + glutathione -> indol-3-ylmethylisothiocyanate-glutathione  (cytosol)

10. RXNQT-4364
   2 H2O + indol-3-ylmethylisothiocyanate-glutathione -> raphanusamic acid + L-glutamate + glycine + 3-aminomethylindole  (cytosol)